Pathway: Purine metabolism - Streptococcus suis T15
KEGG pathway ssui00230
Organism: Streptococcus suis T15 (Prokaryotes > Bacteria > Bacilli > Streptococcus)
Derived from the reference map by orthology, which does not show that the pathway is active here.
Class: Metabolism > Nucleotide metabolism

De novo purine biosynthesis, PRPP + glutamine => IMP (module M00048, complete in this genome)
(1) 5-Phospho-alpha-D-ribose 1-diphosphate + L-Glutamine => 5-Phosphoribosylamine. 5-Phosphoribosylamine + Diphosphate + L-Glutamate <=> L-Glutamine + 5-Phospho-alpha-D-ribose 1-diphosphate + H2O (R01072, EC 2.4.2.14). Catalysed by amidophosphoribosyltransferase: purF (T15_0028).
(2) 5-Phosphoribosylamine => 5'-Phosphoribosylglycinamide. ATP + 5-Phosphoribosylamine + Glycine <=> ADP + Orthophosphate + 5'-Phosphoribosylglycinamide (R04144, EC 6.3.4.13). Catalysed by phosphoribosylamine---glycine ligase: purD (T15_0032).
(3) 5'-Phosphoribosylglycinamide => 5'-Phosphoribosyl-N-formylglycinamide. 10-Formyltetrahydrofolate + 5'-Phosphoribosylglycinamide <=> Tetrahydrofolate + 5'-Phosphoribosyl-N-formylglycinamide (R04325, EC 2.1.2.2). Catalysed by phosphoribosylglycinamide formyltransferase 1: purN (T15_0030).
(4) 5'-Phosphoribosyl-N-formylglycinamide => 2-(Formamido)-N1-(5'-phosphoribosyl)acetamidine. ATP + 5'-Phosphoribosyl-N-formylglycinamide + L-Glutamine + H2O <=> ADP + Orthophosphate + 2-(Formamido)-N1-(5'-phosphoribosyl)acetamidine + L-Glutamate (R04463, EC 6.3.5.3). Catalysed by phosphoribosylformylglycinamidine synthase: purL (T15_0027).
(5) 2-(Formamido)-N1-(5'-phosphoribosyl)acetamidine => Aminoimidazole ribotide. ATP + 2-(Formamido)-N1-(5'-phosphoribosyl)acetamidine <=> ADP + Orthophosphate + Aminoimidazole ribotide (R04208, EC 6.3.3.1). Catalysed by phosphoribosylformylglycinamidine cyclo-ligase: purM (T15_0029).
(6) Aminoimidazole ribotide => 5-Carboxyamino-1-(5-phospho-D-ribosyl)imidazole. ATP + Aminoimidazole ribotide + HCO3- <=> ADP + Orthophosphate + 5-Carboxyamino-1-(5-phospho-D-ribosyl)imidazole (R07404, EC 6.3.4.18). Catalysed by 5-(carboxyamino)imidazole ribonucleotide synthase: purK (T15_0034).
(7) 5-Carboxyamino-1-(5-phospho-D-ribosyl)imidazole <=> 1-(5-Phospho-D-ribosyl)-5-amino-4-imidazolecarboxylate (R07405, EC 5.4.99.18). Catalysed by 5-(carboxyamino)imidazole ribonucleotide mutase: purE (T15_0033).
(8) 1-(5-Phospho-D-ribosyl)-5-amino-4-imidazolecarboxylate <=> 1-(5'-Phosphoribosyl)-5-amino-4-(N-succinocarboxamide)-imidazole. ATP + 1-(5-Phospho-D-ribosyl)-5-amino-4-imidazolecarboxylate + L-Aspartate <=> ADP + Orthophosphate + 1-(5'-Phosphoribosyl)-5-amino-4-(N-succinocarboxamide)-imidazole (R04591, EC 6.3.2.6). Catalysed by phosphoribosylaminoimidazole-succinocarboxamide synthase: purC (T15_0026).
(9) 1-(5'-Phosphoribosyl)-5-amino-4-(N-succinocarboxamide)-imidazole <=> 1-(5'-Phosphoribosyl)-5-amino-4-imidazolecarboxamide. 1-(5'-Phosphoribosyl)-5-amino-4-(N-succinocarboxamide)-imidazole <=> Fumarate + 1-(5'-Phosphoribosyl)-5-amino-4-imidazolecarboxamide (R04559, EC 4.3.2.2). Catalysed by adenylosuccinate lyase: purB (T15_0037).
(10) 1-(5'-Phosphoribosyl)-5-amino-4-imidazolecarboxamide => 1-(5'-Phosphoribosyl)-5-formamido-4-imidazolecarboxamide. 10-Formyltetrahydrofolate + 1-(5'-Phosphoribosyl)-5-amino-4-imidazolecarboxamide <=> Tetrahydrofolate + 1-(5'-Phosphoribosyl)-5-formamido-4-imidazolecarboxamide (R04560, EC 2.1.2.3). Catalysed by phosphoribosylaminoimidazolecarboxamide formyltransferase / IMP cyclohydrolase: purH (T15_0031).
(11) 1-(5'-Phosphoribosyl)-5-formamido-4-imidazolecarboxamide <=> IMP. IMP + H2O <=> 1-(5'-Phosphoribosyl)-5-formamido-4-imidazolecarboxamide (R01127, EC 3.5.4.10). Catalysed by phosphoribosylaminoimidazolecarboxamide formyltransferase / IMP cyclohydrolase: purH.

Guanine ribonucleotide biosynthesis, IMP => GDP,GTP (module M00050, complete in this genome)
(1) IMP => Xanthosine 5'-phosphate. IMP + NAD+ + H2O <=> Xanthosine 5'-phosphate + NADH + H+ (R01130, EC 1.1.1.205). Catalysed by IMP dehydrogenase: guaB (T15_2232).
(2) Xanthosine 5'-phosphate => GMP. ATP + Xanthosine 5'-phosphate + Ammonia <=> AMP + Diphosphate + GMP (R01230, EC 6.3.5.2). Catalysed by GMP synthase (glutamine-hydrolysing): guaA (T15_1100). Alternatively: ATP + Xanthosine 5'-phosphate + L-Glutamine + H2O <=> AMP + Diphosphate + GMP + L-Glutamate (R01231, EC 6.3.5.2). Catalysed by GMP synthase (glutamine-hydrolysing): guaA.
(3) GMP <=> GDP. ATP + GMP <=> ADP + GDP (R00332, EC 2.7.4.8). Catalysed by guanylate kinase: gmk (T15_0413).
(4) GDP <=> GTP. ATP + GDP <=> ADP + GTP (R00330, EC 2.7.4.6). Catalysed by nucleoside-diphosphate kinase: ndk (T15_1121).

Adenine ribonucleotide biosynthesis, IMP => ADP,ATP (module M00049, complete in this genome)
(1) IMP => N6-(1,2-Dicarboxyethyl)-AMP. GTP + IMP + L-Aspartate <=> GDP + Orthophosphate + N6-(1,2-Dicarboxyethyl)-AMP (R01135, EC 6.3.4.4). Catalysed by adenylosuccinate synthase: purA (T15_2039).
(2) N6-(1,2-Dicarboxyethyl)-AMP => AMP. N6-(1,2-Dicarboxyethyl)-AMP <=> Fumarate + AMP (R01083, EC 4.3.2.2). Catalysed by adenylosuccinate lyase: purB.
(3) AMP <=> ADP. ATP + AMP <=> 2 ADP (R00127, EC 2.7.4.3). Catalysed by adenylate kinase: adk (T15_0092).
(4) ADP <=> ATP. ATP + NDP <=> ADP + Nucleoside triphosphate (R00331, EC 2.7.4.6). Catalysed by nucleoside-diphosphate kinase: ndk.

Deoxyribonucleotide biosynthesis, ADP/GDP/CDP/UDP => dATP/dGTP/dCTP/dUTP (module M00053, complete in this genome)
(1) ADP => dADP. dADP + Thioredoxin disulfide + H2O <=> Thioredoxin + ADP (R02017, EC 1.17.4.1). Catalysed by ribonucleoside-diphosphate reductase alpha chain: nrdA (T15_0751); ribonucleoside-diphosphate reductase beta chain: nrdB (T15_0750).
(2) dADP <=> dATP. ATP + dADP <=> ADP + dATP (R01137, EC 2.7.4.6). Catalysed by nucleoside-diphosphate kinase: ndk.
(3) New starting compound: GDP => dGDP. dGDP + Thioredoxin disulfide + H2O <=> GDP + Thioredoxin (R02019, EC 1.17.4.1). Catalysed by ribonucleoside-diphosphate reductase alpha chain: nrdA; ribonucleoside-diphosphate reductase beta chain: nrdB.
(4) dGDP <=> dGTP. ATP + dGDP <=> ADP + dGTP (R01857, EC 2.7.4.6). Catalysed by nucleoside-diphosphate kinase: ndk.
(5) New starting compound: CDP => dCDP. dCDP + Thioredoxin disulfide + H2O <=> Thioredoxin + CDP (R02024, EC 1.17.4.1). Catalysed by ribonucleoside-diphosphate reductase alpha chain: nrdA; ribonucleoside-diphosphate reductase beta chain: nrdB.
(6) dCDP => dCTP. ATP + dCDP <=> ADP + dCTP (R02326, EC 2.7.4.6). Catalysed by nucleoside-diphosphate kinase: ndk.
(7) New starting compound: UDP => dUDP. dUDP + Thioredoxin disulfide + H2O <=> Thioredoxin + UDP (R02018, EC 1.17.4.1). Catalysed by ribonucleoside-diphosphate reductase alpha chain: nrdA; ribonucleoside-diphosphate reductase beta chain: nrdB.
(8) dUDP => dUTP. ATP + dUDP <=> ADP + dUTP (R02331, EC 2.7.4.6). Catalysed by nucleoside-diphosphate kinase: ndk.

Adenine ribonucleotide degradation, AMP => Urate (module M00958, partly present)
(1) AMP => IMP. Reaction R00181. No gene is listed for this step.
(2) IMP => Inosine. IMP + H2O <=> Inosine + Orthophosphate (R01126, EC 3.1.3.5). Catalysed by 2',3'-cyclic-nucleotide 2'-phosphodiesterase / 3'-nucleotidase / 5'-nucleotidase: T15_1013; 5'-nucleotidase / UDP-sugar diphosphatase: T15_2173.
(3) From the substrate of step 1: AMP => Adenosine. AMP + H2O <=> Adenosine + Orthophosphate (R00183, EC 3.1.3.5). Catalysed by 2',3'-cyclic-nucleotide 2'-phosphodiesterase / 3'-nucleotidase / 5'-nucleotidase: T15_1013; 5'-nucleotidase / UDP-sugar diphosphatase: T15_2173.
(4) Adenosine => Inosine. Adenosine + H2O <=> Inosine + Ammonia (R01560, EC 3.5.4.4). Catalysed by adenosine deaminase: add (T15_1441).
(5) Inosine <=> Hypoxanthine. Inosine + Orthophosphate <=> Hypoxanthine + alpha-D-Ribose 1-phosphate (R01863, EC 2.4.2.1). Catalysed by purine-nucleoside phosphorylase: punA (T15_1464); purine-nucleoside phosphorylase: deoD (T15_1463).
(6) Hypoxanthine => Xanthine. Reaction R01768 or R01769. No gene is listed for this step.
(7) Xanthine => Urate. Reaction R02103 or R02107. No gene is listed for this step.

Guanine ribonucleotide degradation, GMP => Urate (module M00959, partly present)
(1) GMP => Guanosine. GMP + H2O <=> Guanosine + Orthophosphate (R01227, EC 3.1.3.5). Catalysed by 2',3'-cyclic-nucleotide 2'-phosphodiesterase / 3'-nucleotidase / 5'-nucleotidase: T15_1013; 5'-nucleotidase / UDP-sugar diphosphatase: T15_2173.
(2) Guanosine <=> Guanine. Guanosine + Orthophosphate <=> Guanine + alpha-D-Ribose 1-phosphate (R02147, EC 2.4.2.1). Catalysed by purine-nucleoside phosphorylase: punA; purine-nucleoside phosphorylase: deoD.
(3) Guanine => Xanthine. Reaction R01676. No gene is listed for this step.
(4) Xanthine => Urate. Reaction R02103 or R02107. No gene is listed for this step.

Further reactions
- D-Ribose 5-phosphate => 5-Phospho-alpha-D-ribose 1-diphosphate. ATP + D-Ribose 5-phosphate <=> AMP + 5-Phospho-alpha-D-ribose 1-diphosphate (R01049, EC 2.7.6.1). Catalysed by ribose-phosphate pyrophosphokinase: T15_0021, T15_0876.
- 1-(5'-Phosphoribosyl)-5-amino-4-imidazolecarboxamide <=> 5-Amino-4-imidazolecarboxyamide. 1-(5'-Phosphoribosyl)-5-amino-4-imidazolecarboxamide + Diphosphate <=> 5-Amino-4-imidazolecarboxyamide + 5-Phospho-alpha-D-ribose 1-diphosphate (R04378, EC 2.4.2.7). Catalysed by adenine phosphoribosyltransferase: apt (T15_0658).
- Hypoxanthine => IMP. IMP + Diphosphate <=> Hypoxanthine + 5-Phospho-alpha-D-ribose 1-diphosphate (R01132, EC 2.4.2.8). Catalysed by hypoxanthine phosphoribosyltransferase: hprT (T15_0014).
- Adenine <=> Deoxyadenosine. Deoxyadenosine + Orthophosphate <=> Adenine + 2-Deoxy-D-ribose 1-phosphate (R02557, EC 2.4.2.1). Catalysed by purine-nucleoside phosphorylase: punA; purine-nucleoside phosphorylase: deoD.
- dAMP <=> dADP. ATP + dAMP <=> ADP + dADP (R01547, EC 2.7.4.3). Catalysed by adenylate kinase: adk.
- dAMP <=> Deoxyadenosine. dAMP + H2O <=> Deoxyadenosine + Orthophosphate (R02088, EC 3.1.3.5). Catalysed by 2',3'-cyclic-nucleotide 2'-phosphodiesterase / 3'-nucleotidase / 5'-nucleotidase: T15_1013; 5'-nucleotidase / UDP-sugar diphosphatase: T15_2173.
- Deoxyadenosine => Deoxyinosine. Deoxyadenosine + H2O <=> Deoxyinosine + Ammonia (R02556, EC 3.5.4.4). Catalysed by adenosine deaminase: add.
- Deoxyinosine <=> Hypoxanthine. Deoxyinosine + Orthophosphate <=> Hypoxanthine + 2-Deoxy-D-ribose 1-phosphate (R02748, EC 2.4.2.1). Catalysed by purine-nucleoside phosphorylase: punA; purine-nucleoside phosphorylase: deoD.
- AMP <=> Adenine. AMP + Diphosphate <=> Adenine + 5-Phospho-alpha-D-ribose 1-diphosphate (R00190, EC 2.4.2.7). Catalysed by adenine phosphoribosyltransferase: apt.
- Adenosine <=> Adenine. Adenosine + Orthophosphate <=> Adenine + alpha-D-Ribose 1-phosphate (R01561, EC 2.4.2.1). Catalysed by purine-nucleoside phosphorylase: punA; purine-nucleoside phosphorylase: deoD.
- Xanthine => Xanthosine 5'-phosphate. Xanthosine 5'-phosphate + Diphosphate <=> Xanthine + 5-Phospho-alpha-D-ribose 1-diphosphate (R02142, EC 2.4.2.8). Catalysed by hypoxanthine phosphoribosyltransferase: hprT.
- Xanthosine 5'-phosphate => Xanthosine. Xanthosine 5'-phosphate + H2O <=> Xanthosine + Orthophosphate (R02719, EC 3.1.3.5). Catalysed by 2',3'-cyclic-nucleotide 2'-phosphodiesterase / 3'-nucleotidase / 5'-nucleotidase: T15_1013; 5'-nucleotidase / UDP-sugar diphosphatase: T15_2173.
- Xanthosine <=> Xanthine. Xanthosine + Orthophosphate <=> Xanthine + alpha-D-Ribose 1-phosphate (R02297, EC 2.4.2.1). Catalysed by purine-nucleoside phosphorylase: punA; purine-nucleoside phosphorylase: deoD.
- Carbamoyl phosphate => HCO3- + Ammonia. ATP + Ammonia + HCO3- <=> ADP + Carbamoyl phosphate + H2O (R00150, EC 2.7.2.2). Catalysed by carbamate kinase: arcC (T15_1357).
- P1,P4-Bis(5'-adenosyl)tetraphosphate => ADP. P1,P4-Bis(5'-adenosyl)tetraphosphate + H2O <=> 2 ADP (R00125, EC 3.6.1.41). Catalysed by bis(5'-nucleosyl)-tetraphosphatase (symmetrical): T15_0372.
- ATP => dATP. ATP + Formate <=> dATP + CO2 + H2O (R11634, EC 1.1.98.6). Catalysed by ribonucleoside-triphosphate reductase (formate): T15_2175.
- GMP => IMP. IMP + Ammonia + NADP+ <=> GMP + NADPH + H+ (R01134, EC 1.7.1.7). Catalysed by GMP reductase: T15_1143.
- Guanine => GMP. GMP + Diphosphate <=> Guanine + 5-Phospho-alpha-D-ribose 1-diphosphate (R01229, EC 2.4.2.8). Catalysed by hypoxanthine phosphoribosyltransferase: hprT.
- dGTP => dGMP. dGTP + H2O <=> dGMP + Diphosphate (R01855, EC 3.6.1.-). Catalysed by XTP/dITP diphosphohydrolase: rdgB (T15_1772).
- dGMP <=> Deoxyguanosine. dGMP + H2O <=> Deoxyguanosine + Orthophosphate (R01968, EC 3.1.3.5). Catalysed by 2',3'-cyclic-nucleotide 2'-phosphodiesterase / 3'-nucleotidase / 5'-nucleotidase: T15_1013; 5'-nucleotidase / UDP-sugar diphosphatase: T15_2173.
- dGMP <=> dGDP. ATP + dGMP <=> ADP + dGDP (R02090, EC 2.7.4.8). Catalysed by guanylate kinase: gmk.
- N6-Succino-2-amino-2'-deoxyadenylate => dZMP. N6-Succino-2-amino-2'-deoxyadenylate <=> dZMP + Fumarate (R12851, EC 4.3.2.2). Catalysed by adenylosuccinate lyase: purB.
- dZMP => dZDP. dZMP + ATP <=> dZDP + ADP (R12852, EC 2.7.4.8). Catalysed by guanylate kinase: gmk.
- dZDP => dZTP. dZDP + ATP <=> dZTP + ADP (R12853, EC 2.7.4.6). Catalysed by nucleoside-diphosphate kinase: ndk.
- Deoxyguanosine <=> Guanine. Deoxyguanosine + Orthophosphate <=> Guanine + 2-Deoxy-D-ribose 1-phosphate (R01969, EC 2.4.2.1). Catalysed by purine-nucleoside phosphorylase: punA; purine-nucleoside phosphorylase: deoD.
- GTP => Guanosine 3'-diphosphate 5'-triphosphate. ATP + GTP <=> AMP + Guanosine 3'-diphosphate 5'-triphosphate (R00429, EC 2.7.6.5). Catalysed by GTP diphosphokinase / guanosine-3',5'-bis(diphosphate) 3'-diphosphatase: relA (T15_2158); GTP pyrophosphokinase: T15_0878.
- Guanosine 3',5'-bis(diphosphate) <=> GDP. Guanosine 3',5'-bis(diphosphate) + H2O <=> GDP + Diphosphate (R00336, EC 3.1.7.2). Catalysed by GTP diphosphokinase / guanosine-3',5'-bis(diphosphate) 3'-diphosphatase: relA.
- GTP => dGTP. GTP + Formate <=> dGTP + CO2 + H2O (R11633, EC 1.1.98.6). Catalysed by ribonucleoside-triphosphate reductase (formate): T15_2175.
- IDP <=> ITP. ATP + IDP <=> ADP + ITP (R00722, EC 2.7.4.6). Catalysed by nucleoside-diphosphate kinase: ndk.
- ITP => IMP. ITP + H2O <=> IMP + Diphosphate (R00720, EC 3.6.1.66). Catalysed by XTP/dITP diphosphohydrolase: rdgB.
- ADP-ribose => D-Ribose 5-phosphate. ADP-ribose + H2O <=> AMP + D-Ribose 5-phosphate (R01054, EC 3.6.1.13, 3.6.1.-). Catalysed by ADP-ribose diphosphatase: nudF (T15_1579).
- alpha-D-Ribose 1-phosphate <=> D-Ribose 5-phosphate (R01057, EC 5.4.2.2, 5.4.2.7). Catalysed by phosphoglucomutase: pgm (T15_1302); phosphopentomutase: deoB (T15_1466).
- XTP => Xanthosine 5'-phosphate. XTP + H2O <=> Xanthosine 5'-phosphate + Diphosphate (R02720, EC 3.6.1.66). Catalysed by XTP/dITP diphosphohydrolase: rdgB.
- dIDP <=> dITP. ATP + dIDP <=> ADP + dITP (R03530, EC 2.7.4.6). Catalysed by nucleoside-diphosphate kinase: ndk.
- dITP => 2'-Deoxyinosine 5'-phosphate. dITP + H2O <=> 2'-Deoxyinosine 5'-phosphate + Diphosphate (R03531, EC 3.6.1.66). Catalysed by XTP/dITP diphosphohydrolase: rdgB.
- 2',3'-Cyclic AMP => 3'-AMP. 2',3'-Cyclic AMP + H2O <=> 3'-AMP (R03537, EC 3.1.4.16). Catalysed by 2',3'-cyclic-nucleotide 2'-phosphodiesterase / 3'-nucleotidase: T15_2160; 2',3'-cyclic-nucleotide 2'-phosphodiesterase / 3'-nucleotidase / 5'-nucleotidase: T15_1013.
- 3'-AMP => Adenosine. 3'-AMP + H2O <=> Adenosine + Orthophosphate (R01562, EC 3.1.3.6). Catalysed by 2',3'-cyclic-nucleotide 2'-phosphodiesterase / 3'-nucleotidase: T15_2160; 2',3'-cyclic-nucleotide 2'-phosphodiesterase / 3'-nucleotidase / 5'-nucleotidase: T15_1013.
- 2',3'-Cyclic GMP => Guanosine 3'-phosphate. 2',3'-Cyclic GMP + H2O <=> Guanosine 3'-phosphate (R05135, EC 3.1.4.16). Catalysed by 2',3'-cyclic-nucleotide 2'-phosphodiesterase / 3'-nucleotidase: T15_2160; 2',3'-cyclic-nucleotide 2'-phosphodiesterase / 3'-nucleotidase / 5'-nucleotidase: T15_1013.
- Guanosine 3'-phosphate => Guanosine. Guanosine 3'-phosphate + H2O <=> Guanosine + Orthophosphate (R02148, EC 3.1.3.6). Catalysed by 2',3'-cyclic-nucleotide 2'-phosphodiesterase / 3'-nucleotidase: T15_2160; 2',3'-cyclic-nucleotide 2'-phosphodiesterase / 3'-nucleotidase / 5'-nucleotidase: T15_1013.

Modules complete in this genome
- De novo purine biosynthesis, PRPP + glutamine => IMP (M00048)
- Adenine ribonucleotide biosynthesis, IMP => ADP,ATP (M00049)
- Guanine ribonucleotide biosynthesis, IMP => GDP,GTP (M00050)
- Deoxyribonucleotide biosynthesis, ADP/GDP/CDP/UDP => dATP/dGTP/dCTP/dUTP (M00053)
- PRPP biosynthesis, ribose-5P => PRPP (M00005)
